One subsystem of AGORA2 Escherichia coli P0299917 6, a genome-scale metabolic model of Escherichia coli P0299917 6, version 2.01: 13 reactions and 12 genes.

1. adenylsuccinate lyase, EC 4.3.2.2
   N6-(1,2-Dicarboxyethyl)-AMP ⇌ AMP + Fumarate  (cytosol)
   Genes: ECP02999176_RS06965

2. adenylosuccinate lyase, EC 4.3.2.2
   (S)-2-[5-Amino-1-(5-phospho-D-ribosyl)imidazole-4-carboxamido]succinate ⇌ 5-Amino-1-(5-Phospho-D-ribosyl)imidazole-4-carboxamide + Fumarate  (cytosol)
   Genes: ECP02999176_RS06965

3. Phosphoribosylaminoimidazolecarboxamide Formyltransferase, EC 2.1.2.3
   10-Formyltetrahydrofolate + 5-Amino-1-(5-Phospho-D-ribosyl)imidazole-4-carboxamide ⇌ 5-Formamido-1-(5-phospho-D-ribosyl)imidazole-4-carboxamide + 5,6,7,8-Tetrahydrofolate  (cytosol)
   Genes: 1116052.3.4411_12.peg

4. IMP Cyclohydrolase, EC 2.1.2.3, 3.5.4.10
   H2O + IMP ⇌ 5-Formamido-1-(5-phospho-D-ribosyl)imidazole-4-carboxamide  (cytosol)
   Genes: 1116052.3.4411_12.peg

5. Glutamine Phosphoribosyldiphosphate Amidotransferase, EC 2.4.2.14
   L-glutamine + H2O + 5-Phospho-alpha-D-ribose 1-diphosphate → L-glutamate + Diphosphate + 5-Phospho-beta-D-ribosylamine  (cytosol)
   Genes: 1116052.3.2613.peg

6. phosphoribosylglycinamide synthetase, EC 6.3.4.13
   ATP + Glycine + 5-Phospho-beta-D-ribosylamine → ADP + N1-(5-Phospho-D-ribosyl)glycinamide + H+ + phosphate  (cytosol)
   Genes: 1116052.3.4410.peg

7. phosphoribosylglycinamide formyltransferase, irreversible, EC 2.1.2.2
   10-Formyltetrahydrofolate + N1-(5-Phospho-D-ribosyl)glycinamide → N2-Formyl-N1-(5-phospho-D-ribosyl)glycinamide + H+ + 5,6,7,8-Tetrahydrofolate  (cytosol)
   Genes: 1116052.3.2145_4.peg or 1116052.3.2787_3.peg

8. Phosphoribosylformylglycinamidine Synthase, EC 6.3.5.3
   ATP + N2-Formyl-N1-(5-phospho-D-ribosyl)glycinamide + L-glutamine + H2O → ADP + 2-(Formamido)-N1-(5-phospho-D-ribosyl)acetamidine + L-glutamate + H+ + phosphate  (cytosol)
   Genes: 1116052.3.2848_5_6.peg or 1116052.3.2848_5_6.peg

9. phosphoribosylaminoimidazole synthase, EC 6.3.3.1
   ATP + 2-(Formamido)-N1-(5-phospho-D-ribosyl)acetamidine → ADP + 5-amino-1-(5-phospho-D-ribosyl)imidazole + 2 H+ + phosphate  (cytosol)
   Genes: 1116052.3.2786_8.peg

10. Phosphoribosylaminoimidazole carboxylase, EC 4.1.1.21
   5-amino-1-(5-phospho-D-ribosyl)imidazole + ATP + Bicarbonate → 5-amino-1-(5-phospho-D-ribosyl)imidazole-4-carboxylate + ADP + H+ + phosphate  (cytosol)
   Genes: 1116052.3.581_9.peg

11. phosphoribosylaminoimidazolesuccinocarboxamide synthase, EC 6.3.2.6
   5-amino-1-(5-phospho-D-ribosyl)imidazole-4-carboxylate + L-aspartate + ATP → (S)-2-[5-Amino-1-(5-phospho-D-ribosyl)imidazole-4-carboxamido]succinate + ADP + H+ + phosphate  (cytosol)
   Genes: 1116052.3.2759_10.peg

12. GAR transformylase-T, EC 2.1.2.-
   ATP + Formate + N1-(5-Phospho-D-ribosyl)glycinamide → ADP + N2-Formyl-N1-(5-phospho-D-ribosyl)glycinamide + H+ + phosphate  (cytosol)
   Genes: ECP02999176_RS10940

13. Insosine Kinase, EC 2.7.1.73
   ATP + Inosine → ADP + H+ + IMP  (cytosol)
   Genes: ECP02999176_RS02725

Genes: ECP02999176_RS06965, 1116052.3.4411_12.peg, 1116052.3.581_9.peg, 1116052.3.2145_4.peg, 1116052.3.2787_3.peg, ECP02999176_RS10940, 1116052.3.2613.peg, ECP02999176_RS02725, 1116052.3.4410.peg, 1116052.3.2786_8.peg, 1116052.3.2759_10.peg, 1116052.3.2848_5_6.peg

Subsystem: Purine synthesis